Riboflavin metabolism in an organism or community that the file does not name
Subsystem of GFM_MEintmetabat2729_SEED_model (celawson87/reverseEcology), a genome-scale metabolic model of an organism or community that the file does not name. It holds 8 reactions and 5 genes.
The model file names no subsystems; reactions are grouped by the subsystem or pathway that their identifiers have in BiGG, VMH, KEGG or MetaCyc, so a group may be only a fragment of its pathway.

1. 5-amino-6-(5-phosphoribitylamino)uracil:NADP+ 1'-oxidoreductase, EC 1.1.1.193
   5-Amino-6--5-phosphoribitylaminouracil + NADP ⇌ H+ + 5-Amino-6--5-phosphoribosylaminouracil + NADPH  (cytosol_0)
   Genes: kb|g.236111.CDS.35

2. GTP 7,8-8,9-dihydrolase (pyrophosphate-forming), EC 3.5.4.25
   3 H2O + GTP → 2,5-Diamino-6-(5'-phosphoribosylamino)-4-pyrimidineone + H+ + PPi + Formate  (cytosol_0)
   Genes: kb|g.236111.CDS.34

3. 2,5-Diamino-6-hydroxy-4-(5-phosphoribosylamino)-pyrimidine, EC 3.5.4.26
   2,5-Diamino-6-(5'-phosphoribosylamino)-4-pyrimidineone + H+ + H2O → 5-Amino-6--5-phosphoribosylaminouracil + NH3  (cytosol_0)
   Genes: kb|g.236111.CDS.35 and kb|g.236111.CDS.35

4. 3,4-Dihydroxy-2-butanone 4-phosphate synthase, EC 4.1.99.12
   D-Ribulose5-phosphate → H+ + 3-4-dihydroxy-2-butanone4-phosphate + Formate  (cytosol_0)
   Genes: kb|g.236111.CDS.34 and kb|g.236111.CDS.34

5. 6,7-Dimethyl-8-(1-D-ribityl)lumazine:6,7-dimethyl-8-(1-D-ribityl), EC 2.5.1.9
   4--1-D-Ribitylamino-5-aminouracil + 3-4-dihydroxy-2-butanone4-phosphate ⇌ 6-7-Dimethyl-8--1-D-ribityllumazine + H+ + 2 H2O + Phosphate  (cytosol_0)
   Genes: kb|g.236111.CDS.33

6. 6,7-Dimethyl-8-(1-D-ribityl)lumazine:6,7-dimethyl-8-(1-D-ribityl), EC 2.5.1.9
   2 6-7-Dimethyl-8--1-D-ribityllumazine → 4--1-D-Ribitylamino-5-aminouracil + Riboflavin  (cytosol_0)
   Genes: kb|g.236111.CDS.155

7. ATP:riboflavin 5'-phosphotransferase, EC 2.7.1.26
   ATP + Riboflavin ⇌ FMN + ADP  (cytosol_0)
   Genes: kb|g.236111.CDS.158 and kb|g.236111.CDS.158

8. ATP:FMN adenylyltransferase, EC 2.7.7.2
   ATP + FMN → FAD + PPi  (cytosol_0)
   Genes: kb|g.236111.CDS.158 and kb|g.236111.CDS.158